AGORA2 Bacillus cereus BAG3X2 1: Exchange/demand reaction
Organism: Bacillus cereus BAG3X2 1
217 reactions and 131 genes.

1. Demand for ATP, Cytosolic (DM_atp_c_)
   ATP + H2O → ADP + H+ + phosphate  (cytosol)

2. DNA replication (dreplication)
   → DNA replication  (cytosol)
   Genes: IE3_RS25135 and IE3_RS08680 and IE3_RS10050 and IE3_RS06240 and (WP_001282858.1 or IE3_RS00365) and IE3_RS25140 and IE3_RS05050 and IE3_RS07605 and IE3_RS00245 and (IE3_RS08755 or WP_001286970.1) and IE3_RS04925 and (IE3_RS07610 or WP_000375161.1) and (WP_000982022.1 or IE3_RS00470 or IE3_RS16530 or WP_000981963.1) and IE3_RS08575 and IE3_RS00285 and unknown gene and IE3_RS00390 and (IE3_RS06380 or WP_000528227.1) and (WP_000435985.1 or IE3_RS00370) and unknown gene and (IE3_RS09320 or IE3_RS15595 or IE3_RS26870 or IE3_RS19555) and IE3_RS10055 and (IE3_RS14060 or IE3_RS00385)

3. Protein biosynthesis (pbiosynthesis)
   → Protein biosynthesis  (cytosol)
   Genes: unknown gene and IE3_RS26240 and (IE3_RS05875 or IE3_RS16445) and IE3_RS00395 and IE3_RS26110 and IE3_RS25075 and IE3_RS26130 and unknown gene and IE3_RS26010 and IE3_RS05140 and IE3_RS01200 and IE3_RS26065 and (WP_000650515.1 or IE3_RS00075) and IE3_RS06310 and unknown gene and IE3_RS26055 and (IE3_RS05060 or IE3_RS15555) and IE3_RS26100 and IE3_RS26020 and IE3_RS26090 and IE3_RS08295 and IE3_RS08630 and IE3_RS26105 and IE3_RS00465 and IE3_RS26200 and IE3_RS26070 and IE3_RS06520 and IE3_RS26085 and IE3_RS26195 and IE3_RS26015 and IE3_RS00005 and (IE3_RS16495 or IE3_RS01040) and IE3_RS25065 and IE3_RS05070 and IE3_RS26050 and IE3_RS00320 and IE3_RS25975 and IE3_RS26140 and IE3_RS00210 and IE3_RS04215 and IE3_RS05145 and IE3_RS05945 and IE3_RS05665 and (IE3_RS16475 or IE3_RS08435) and IE3_RS26060 and IE3_RS26190 and IE3_RS05870 and IE3_RS00490 and (IE3_RS08585 or WP_000598796.1) and IE3_RS25970 and IE3_RS26165 and (IE3_RS02475 or IE3_RS04630) and IE3_RS06245 and IE3_RS26080 and IE3_RS08720 and (IE3_RS11135 or IE3_RS21190) and IE3_RS26000 and IE3_RS26160 and IE3_RS25070 and IE3_RS26125 and IE3_RS00475 and IE3_RS26250 and IE3_RS26045 and IE3_RS05600 and IE3_RS26120 and IE3_RS26135 and IE3_RS08880 and IE3_RS26075 and IE3_RS08700 and IE3_RS05075 and IE3_RS04650 and IE3_RS26115 and IE3_RS05675 and IE3_RS26095 and IE3_RS26145 and IE3_RS08785 and IE3_RS05135

4. RNA transcription (rtranscription)
   → RNA transcription  (cytosol)
   Genes: IE3_RS26005 and IE3_RS26175 and IE3_RS08715 and (WP_000728888.1 or IE3_RS00400) and IE3_RS19420 and unknown gene and (WP_000764062.1 or IE3_RS26425 or IE3_RS06385) and IE3_RS26180 and IE3_RS08840 and (WP_000564269.1 or IE3_RS08675 or WP_001146869.1) and unknown gene and IE3_RS00530 and IE3_RS00525

Boundary reactions, cytosol, leaves the system: 2-(Hydroxymethyl)phenol; 4-Hydroxy-benzyl alcohol; 5-deoxyribose; 5-Methylthio-D-ribose; S-Adenosyl-4-methylthio-2-oxobutanoate; Hydroquinone; Sodium; Biotin; 5-Deoxyadenosine; teichuronic acid (GlcA + GalNac, 45 repeating unit); [ThiS protein].

Boundary reactions, cytosol, both ways: 4,5-dihydroxy-2,3-pentanedione; Produced biomass; Peptidoglycan polymer (n-1 subunits); Sulfur; Thiocarboxy-[ThiS protein].

Boundary reactions, extracellular space, both ways: 1,2-Diacyl-sn-glycerol (dioctadecanoyl, n-C18:0); 2-Hydroxyphenylacetate; 2-Oxobutanoate; (3,4-dihydroxyphenyl)acetate; 3-Hydroxyphenylacetate; 4-Aminobutanoate; 4-Aminobenzoate; 5-Aminosalicylic Acid (Mesalamine); 5-Fluorouracil; 7-Aminoclonazepam; chenodeoxycholate; Tyr-194 of apo-glycogenin protein (primer for glycogen synthesis); Acetate; N-Acetyl-5-Aminosalicylic Acid; Acetoacetate; Acetaldehyde; N-acetyl-D-glucosamine; N-Acetylisoniazid; (R)-Acetoin; Adenine; Adenosine; Adenosylcobalamin; 2-Oxoglutarate; D-alanine; L-alanine; L-alanyl-L-aspartate; L-alanyl-L-glutamine; L-alanyl-L-glutamate; L-alanylglycine; L-alanyl-L-histidine; L-alanyl-L-leucine; L-alanyl-L-threonine; 7-Amino Nitrozepam; L-arabinose; Arbutin; L-arginine; Arsenobetaine; L-asparagine; arsenite; arsenate; L-aspartate; (R)-3-hydroxybutyrate; R R 2 3 Butanediol; Biotin; Butyrate; benzoate; Benzamide; calcium(2+); Cadmium; cellobiose; L-cysteinylglycine; Chloramphenicol; Choline; Cholate; Citrate; Chloride; Carbon dioxide; Co2+; crotonobetaine; Cu2+; L-cysteine; Clonazepam; deoxycholic acid; Dextrin; Gemcitabine; 2,2-Difluorodeoxyuridine; glycochenodeoxycholate; 2-deoxy-D-ribose; Ethanol; 5-Fluorocytosine; Fe2+; Fe3+; Ferrichrome; Folate; Formate; D-Fructose; Fumarate; galactitol; D-Glucosamine; gamma-butyrobetaine; glycolaldehyde; glycocholate; D-glucose; D-gluconate; L-glutamine; L-glutamate; Glycine; Glycyl-L-asparagine; Glycyl-L-aspartate; glycine betaine; Glycerol; Glycerol 3-phosphate; Gly-Cys; Glycyl-L-glutamine; Glycyl-L-glutamate; glycogen, structure 2 (glycogenin-1,6-{7[1,4-Glc], 4[1,4-Glc]}); glycogen, structure 4 (glycogenin-1,6-{2[1,4-Glc], [1,4-Glc]}); glycogen, structure 5 (glycogenin-2[1,4-Glc]); Glycylleucine; Glycyl-L-methionine; Glycylphenylalanine; Glycylproline; Glycyl-L-tyrosine; Guanine; proton; Water; Hydrogen sulfide; Hg2+; L-histidine; Hypoxanthine; L-isoleucine; Isoniazid; potassium; Kestose (2 fru, 1 glc inulin-type fructo-oligosaccharide); Kestopentaose (4 fru, 1 glc inulin-type fructo-oligosaccharide); Kestotetraose (3 fru, 1 glc inulin-type fructo-oligosaccharide); D-lactate; L-lactate; L-leucine; L-lysine; L-malate; Maltose; Maltohexaose; maltotriose; D-Mannose; mannotriose (beta-1,4); methanol; D-Methionine; L-methionine; L-methionyl-L-alanine; L-methionine-R-sulfoxide; L-Methionine Sulfoxide; magnesium; Mn2+; D-Mannitol; Molybdate; Menaquinone 7; Menaquinone 8; Sodium; Nicotinate; Nicotinamide; Nitrosochloramphenicol; Ammonium; NMN; Nitrite; Nitrazepam, Benzalin, Neozepam; O2; octadecanoate (n-C18:0); Ornithine; Orotate.

Boundary reactions, extracellular space, both ways: oxalate(2-); Lead; L-phenylalanine; Protoheme; hydrogenphosphate; Pimelate; (R)-Pantothenate; Diphosphate; L-proline; Putrescine; Pyridoxamine; Pyridoxal; Pyridoxine; Pyruvate; Ubiquinone-8; R406; R788 (Fostamatinib); D-ribose; Riboflavin; Salicin; D-glucitol; D-serine; L-serine; Siroheme; sulfate; Spermidine; starch, structure 1 (1,6-{7[1,4-Glc], 4[1,4-Glc]}); starch, structure 2 (1,6-{2[1,4-Glc], [1,4-Glc]}); Stachyose; Succinate; Sucrose; Taurine; taurocholate; taurochenodeoxycholate; Taurodeoxycholic acid; Thiamin; L-threonine; Thymidine; Trehalose; L-tryptophan; thiosulfate(2-); L-tyrosine; uracil; Urea; L-valine; Xanthine; Zinc.

Genes: IE3_RS25135, IE3_RS08680, IE3_RS10050, IE3_RS06240, WP_001282858.1, IE3_RS00365, IE3_RS25140, IE3_RS05050, IE3_RS07605, IE3_RS00245, IE3_RS08755, WP_001286970.1, IE3_RS04925, IE3_RS07610, WP_000375161.1, WP_000982022.1, IE3_RS00470, IE3_RS16530, WP_000981963.1, IE3_RS08575, IE3_RS00285, IE3_RS00390, IE3_RS06380, WP_000528227.1, WP_000435985.1, IE3_RS00370, IE3_RS09320, IE3_RS15595, IE3_RS26870, IE3_RS19555, IE3_RS10055, IE3_RS14060, IE3_RS00385, IE3_RS26240, IE3_RS05875, IE3_RS16445, IE3_RS00395, IE3_RS26110, IE3_RS25075, IE3_RS26130, IE3_RS26010, IE3_RS05140, IE3_RS01200, IE3_RS26065, WP_000650515.1, IE3_RS00075, IE3_RS06310, IE3_RS26055, IE3_RS05060, IE3_RS15555, IE3_RS26100, IE3_RS26020, IE3_RS26090, IE3_RS08295, IE3_RS08630, IE3_RS26105, IE3_RS00465, IE3_RS26200, IE3_RS26070, IE3_RS06520, IE3_RS26085, IE3_RS26195, IE3_RS26015, IE3_RS00005, IE3_RS16495, IE3_RS01040, IE3_RS25065, IE3_RS05070, IE3_RS26050, IE3_RS00320, IE3_RS25975, IE3_RS26140, IE3_RS00210, IE3_RS04215, IE3_RS05145, IE3_RS05945, IE3_RS05665, IE3_RS16475, IE3_RS08435, IE3_RS26060, IE3_RS26190, IE3_RS05870, IE3_RS00490, IE3_RS08585, WP_000598796.1, IE3_RS25970, IE3_RS26165, IE3_RS02475, IE3_RS04630, IE3_RS06245, IE3_RS26080, IE3_RS08720, IE3_RS11135, IE3_RS21190, IE3_RS26000, IE3_RS26160, IE3_RS25070, IE3_RS26125, IE3_RS00475, IE3_RS26250, IE3_RS26045, IE3_RS05600, IE3_RS26120, IE3_RS26135, IE3_RS08880, IE3_RS26075, IE3_RS08700, IE3_RS05075, IE3_RS04650, IE3_RS26115, IE3_RS05675, IE3_RS26095, IE3_RS26145, IE3_RS08785, IE3_RS05135, IE3_RS26005, IE3_RS26175, IE3_RS08715, WP_000728888.1, IE3_RS00400, IE3_RS19420, WP_000764062.1, IE3_RS26425, IE3_RS06385, IE3_RS26180, IE3_RS08840, WP_000564269.1, IE3_RS08675, WP_001146869.1, IE3_RS00530, IE3_RS00525